MetaCyc:glycolysis II (from fructose 6-phosphate) in Arabidopsis thaliana
Subsystem of Model Exported from COBRA Toolbox (emilpaulitz/PCM), a genome-scale metabolic model of Arabidopsis thaliana. It holds 8 reactions and 26 genes.

1. 2-phospho-D-glycerate hydro-lyase (phosphoenolpyruvate-forming), EC 4.2.1.11
   2-Phosphoglycerate <=> H2O, water + Phosphoenolpyruvate  (chloroplast)
   Genes: LOC101267392 or lcl_NC_015440.3_prot_XP_004236093.1_2644
   Rhea 10164, 10165; KEGG R00658; MetaNetX MNXR97932

2. D-Fructose-1,6-bisphosphate 1-phosphohydrolase, EC 3.1.3.11
   H2O, water + Fructose 1,6-bisphosphate => Orthophosphate + 2 H+, proton + D-Fructose 6-phosphate  (chloroplast)
   Genes: LOC101260852 or LOC101264273 or lcl_NC_015446.3_prot_XP_004246365.1_766
   Rhea 11064, 11065; KEGG R00762; MetaNetX MNXR147046

3. ATP:D-fructose-6-phosphate 1-phosphotransferase, EC 2.7.1.11
   Adenosine 5-triphosphate + H+, proton + D-Fructose 6-phosphate => Adenosine 5-diphosphate + Fructose 1,6-bisphosphate  (chloroplast)
   Genes: LOC101253771 or LOC101266704
   Rhea 16109, 16110; KEGG R00756; MetaNetX MNXR145952

4. ATP:3-phospho-D-glycerate 1-phosphotransferase, EC 2.7.2.3
   Adenosine 5-triphosphate + 3-Phosphoglycerate <=> Adenosine 5-diphosphate + 3-Phospho-D-glyceroyl phosphate  (chloroplast)
   Genes: LOC101253805 or lcl_NC_015444.3_prot_NP_001316520.1_2730 or lcl_NC_015444.3_prot_NP_001316521.1_2731 or lcl_NC_015444.3_prot_XP_004243968.1_2732
   Rhea 14801, 14802; KEGG R01512; MetaNetX MNXR191159

5. Pyr kinase, EC 2.7.1.40
   Adenosine 5-diphosphate + Phosphoenolpyruvate + H+, proton => Adenosine 5-triphosphate + Pyruvate  (chloroplast)
   Genes: (PKp3 [At1g32440] and lcl_NC_015446.3_prot_XP_004247618.1_2046) or (lcl_NC_015446.3_prot_XP_004247618.1_2046 and lcl_NC_015440.3_prot_XP_004234211.1_382)
   Rhea 18157, 18158; KEGG R00200; MetaNetX MNXR103371

6. ATP:pyruvate,water phosphotransferase, EC 2.7.9.2
   H2O, water + Adenosine 5-triphosphate + Pyruvate => Orthophosphate + Adenosine 5-monophosphate + Phosphoenolpyruvate + 2 H+, proton  (chloroplast)
   Genes: GRMZM2G412611_T01.CDS
   Rhea 11364, 11365; KEGG R00199; MetaNetX MNXR103140
   Note: Evidence and GPR from Uniprot or BRENDA

7. D-fructose-1,6-bisphosphate D-glyceraldehyde-3-phosphate-lyase (glycerone-phosphate-forming), EC 4.1.2.13
   Fructose 1,6-bisphosphate <=> 4 H+, proton + Dihydroxyacetone phosphate + Glyceraldehyde 3-phosphate  (chloroplast)
   Genes: LOC101264821 or SlFBA1 or SlFBA2 or SlFBA3 or lcl_NC_015438.3_prot_NP_001333903.1_4533 or lcl_NC_015439.3_prot_NP_001294934.1_2637 or lcl_NC_015439.3_prot_NP_001333905.1_596 or lcl_NC_015442.3_prot_XP_004238877.1_428
   Rhea 14729, 14730; KEGG R01068; MetaNetX MNXR153519

8. D-glyceraldehyde-3-phosphate aldose-ketose-isomerase, EC 5.3.1.1
   Glyceraldehyde 3-phosphate <=> Dihydroxyacetone phosphate  (chloroplast)
   Genes: LOC101246286 or LOC101250846 or lcl_NC_015438.3_prot_XP_004230885.1_4602
   Rhea 18585, 18586; KEGG R01015; MetaNetX MNXR146574

Genes: LOC101267392, lcl_NC_015440.3_prot_XP_004236093.1_2644, LOC101253771, LOC101266704, LOC101260852, LOC101264273, lcl_NC_015446.3_prot_XP_004246365.1_766, LOC101246286, LOC101250846, lcl_NC_015438.3_prot_XP_004230885.1_4602, LOC101264821, SlFBA1, SlFBA2, SlFBA3, lcl_NC_015438.3_prot_NP_001333903.1_4533, lcl_NC_015439.3_prot_NP_001294934.1_2637, lcl_NC_015439.3_prot_NP_001333905.1_596, lcl_NC_015442.3_prot_XP_004238877.1_428, LOC101253805, lcl_NC_015444.3_prot_NP_001316520.1_2730, lcl_NC_015444.3_prot_NP_001316521.1_2731, lcl_NC_015444.3_prot_XP_004243968.1_2732, PKp3, lcl_NC_015446.3_prot_XP_004247618.1_2046, lcl_NC_015440.3_prot_XP_004234211.1_382, GRMZM2G412611_T01.CDS